MAGs_co_9042 (ParkinsonLab/ChickenGIT_modeling): 3,4,6-trichlorocatechol degradation
Organism: an organism or community that the file does not name
3 reactions and 1 gene.

1. 3-oxoadipate:NAD+ oxidoreductase, EC 1.3.1.32
   H+ + NADH + Maleylacetate → NAD + 3-Oxoadipate  (cytosol)
   Genes: MAGs_co_9042_fna4_60698_59274

2. 3-oxoadipate:NADP+ oxidoreductase, EC 1.3.1.32
   H+ + NADPH + Maleylacetate → NADP + 3-Oxoadipate  (cytosol)
   Genes: MAGs_co_9042_fna4_60698_59274

3. maleylacetate reductase, EC 1.3.1.32
   H+ + NADH + 5-Methylmaleylacetate → NAD + 2-Methyl-3-oxoadipate  (cytosol)
   Genes: MAGs_co_9042_fna4_60698_59274